P3_A12 (Mvgnu/glyclact): Cell Envelope Biosynthesis
Organism: an organism or community that the file does not name
29 reactions and 15 genes.
The model file names no subsystems; reactions are grouped by the subsystem or pathway that their identifiers have in BiGG, VMH, KEGG or MetaCyc, so a group may be only a fragment of its pathway.

1. 3-hydroxyacyl-[acyl-carrier-protein] dehydratase (n-C8:0), EC 2.3.1.-, 2.3.1.85, 2.3.1.86, 4.2.1.58, 4.2.1.59, 4.2.1.61
   (R)-3-Hydroxyoctanoyl-[acyl-carrier protein] → H2O + Trans-Oct-2-enoyl-[acyl-carrier protein]  (cytosol)

2. Enoyl-[acyl-carrier-protein] reductase (NADH) (n-C8:0), EC 2.3.1.-
   H+ + NADH + Trans-Oct-2-enoyl-[acyl-carrier protein] → NAD+ + Octanoyl-ACP (n-C8:0ACP)  (cytosol)
   Genes: GMKJHAEL_00962

3. Fatty-acyl-ACP hydrolase, EC 3.1.2.21
   H2O + Octanoyl-ACP (n-C8:0ACP) → Acyl carrier protein + H+ + Octanoate (n-C8:0)  (cytosol)

4. Acyl-[acyl-carrier-protein] synthetase  (n-C12:0), EC 6.2.1.
   Acyl carrier protein + ATP + Dodecanoate (n-C12:0) → AMP + Dodecanoyl-ACP (n-C12:0ACP) + Diphosphate  (cytosol)

5. Fatty-acyl-ACP hydrolase, EC 3.1.2.21
   Dodecanoyl-ACP (n-C12:0ACP) + H2O → Acyl carrier protein + Dodecanoate (n-C12:0) + H+  (cytosol)
   Genes: GMKJHAEL_00618

6. D-alanine-D-alanine ligase (reversible), EC 6.3.2.4
   2 D-Alanine + ATP ⇌ ADP + D-Alanyl-D-alanine + H+ + Phosphate  (cytosol)
   Genes: GMKJHAEL_00136

7. UDP-N-acetylmuramoyl-L-alanyl-D-glutamyl-meso-2,6-diaminopimeloyl-D-alanyl-D-alanine synthetase, EC 6.3.2.10
   D-Alanyl-D-alanine + ATP + UDP-N-acetylmuramoyl-L-alanyl-D-gamma-glutamyl-meso-2,6-diaminopimelate → ADP + H+ + Phosphate + UDP-N-acetylmuramoyl-L-alanyl-D-glutamyl-meso-2,6-diaminopimeloyl-D-alanyl-D-alanine  (cytosol)

8. Phospho-N-acetylmuramoyl-pentapeptide-transferase (meso-2,6-diaminopimelate), EC 2.7.8.13
   Undecaprenyl phosphate + UDP-N-acetylmuramoyl-L-alanyl-D-glutamyl-meso-2,6-diaminopimeloyl-D-alanyl-D-alanine → Undecaprenyl-diphospho-N-acetylmuramoyl-L-alanyl-D-glutamyl-meso-2,6-diaminopimeloyl-D-alanyl-D-alanine + UMP  (cytosol)

9. UDP-N-acetylglucosamine-N-acetylmuramyl-(pentapeptide)pyrophosphoryl-undecaprenol N-acetylglucosamine transferase, EC 2.4.1.227
   UDP-N-acetyl-D-glucosamine + Undecaprenyl-diphospho-N-acetylmuramoyl-L-alanyl-D-glutamyl-meso-2,6-diaminopimeloyl-D-alanyl-D-alanine → H+ + Undecaprenyl-diphospho-N-acetylmuramoyl-(N-acetylglucosamine)-L-ala-D-glu-meso-2,6-diaminopimeloyl-D-ala-D-ala + UDP  (cytosol)

10. Fatty-acid-CoA thioesterase (tetradecanoate), EC 3.1.2.2
   H2O + Tetradecanoyl-CoA (n-C14:0CoA) → CoA + H+ + Tetradecanoate (n-C14:0)  (cytosol)

11. Fatty-acid-CoA thioesterase (hexadecanoate), EC 3.1.2.2, 3.1.2.22
   H2O + Palmitoyl-CoA (n-C16:0CoA) → CoA + H+ + Hexadecanoate (n-C16:0)  (cytosol)

12. Fatty-acid-CoA ligase (tetradecenoate transport via vectoral Co-A coupling)
   ATP [cytosol] + CoA [cytosol] + H+ [periplasm] + Tetradecenoate (n-C14:1) [periplasm] → AMP [cytosol] + H+ [cytosol] + Diphosphate [cytosol] + Tetradecenoyl-CoA (n-C14:1CoA) [cytosol]

13. Fatty-acid-CoA thioesterase (tetradecenoate)
   H2O + Tetradecenoyl-CoA (n-C14:1CoA) → CoA + H+ + Tetradecenoate (n-C14:1)  (cytosol)

14. Fatty-acid-CoA ligase (hexadecenoate transport via vectoral Co-A coupling)
   ATP [cytosol] + CoA [cytosol] + H+ [periplasm] + Hexadecenoate (n-C16:1) [periplasm] → AMP [cytosol] + H+ [cytosol] + Hexadecenoyl-CoA (n-C16:1CoA) [cytosol] + Diphosphate [cytosol]

15. Fatty-acid-CoA thioesterase (hexadecenoate)
   H2O + Hexadecenoyl-CoA (n-C16:1CoA) → CoA + H+ + Hexadecenoate (n-C16:1)  (cytosol)

16. Glucosamine-1-phosphate N-acetyltransferase, EC 2.3.1.157, 2.3.1.4
   Acetyl-CoA + D-Glucosamine 1-phosphate → N-Acetyl-D-glucosamine 1-phosphate + CoA + H+  (cytosol)
   Genes: GMKJHAEL_02252

17. UDP-N-acetylglucosamine diphosphorylase, EC 2.7.7.23
   N-Acetyl-D-glucosamine 1-phosphate + H+ + UTP → Diphosphate + UDP-N-acetyl-D-glucosamine  (cytosol)
   Genes: GMKJHAEL_02252

18. UDP-N-acetylglucosamine 1-carboxyvinyltransferase, EC 2.5.1.7
   Phosphoenolpyruvate + UDP-N-acetyl-D-glucosamine → Phosphate + UDP-N-acetyl-3-O-(1-carboxyvinyl)-D-glucosamine  (cytosol)
   Genes: GMKJHAEL_00003 or GMKJHAEL_00167

19. UDP-N-acetylenolpyruvoylglucosamine reductase, EC 1.3.1.98
   H+ + NADPH + UDP-N-acetyl-3-O-(1-carboxyvinyl)-D-glucosamine → NADP+ + UDP-N-acetylmuramate  (cytosol)
   Genes: GMKJHAEL_00653

20. UDP-N-acetylmuramoyl-L-alanine synthetase, EC 6.3.2.8
   L-Alanine + ATP + UDP-N-acetylmuramate → ADP + H+ + Phosphate + UDP-N-acetylmuramoyl-L-alanine  (cytosol)
   Genes: GMKJHAEL_01136

21. UDP-N-acetylmuramoyl-L-alanyl-D-glutamate synthetase, EC 6.3.2.9
   ATP + D-Glutamate + UDP-N-acetylmuramoyl-L-alanine → ADP + H+ + Phosphate + UDP-N-acetylmuramoyl-L-alanyl-D-glutamate  (cytosol)
   Genes: GMKJHAEL_02503

22. UDP-N-acetylmuramoyl-L-alanyl-D-glutamyl-meso-2,6-diaminopimelate synthetase, EC 6.3.2.13
   Meso-2,6-Diaminoheptanedioate + ATP + UDP-N-acetylmuramoyl-L-alanyl-D-glutamate → ADP + H+ + Phosphate + UDP-N-acetylmuramoyl-L-alanyl-D-gamma-glutamyl-meso-2,6-diaminopimelate  (cytosol)
   Genes: GMKJHAEL_02360

23. UTP-glucose-1-phosphate uridylyltransferase (irreversible), EC 2.7.7.64, 2.7.7.9
   D-Glucose 1-phosphate + H+ + UTP → Diphosphate + UDPglucose  (cytosol)
   Genes: GMKJHAEL_01341

24. Glutamine-fructose-6-phosphate transaminase, EC 2.6.1.16
   D-Fructose 6-phosphate + L-Glutamine → D-Glucosamine 6-phosphate + L-Glutamate  (cytosol)
   Genes: GMKJHAEL_01569

25. Phosphoglucosamine mutase, EC 5.4.2.10
   D-Glucosamine 1-phosphate ⇌ D-Glucosamine 6-phosphate  (cytosol)
   Genes: GMKJHAEL_00054

26. Glutamate racemase, EC 5.1.1.3
   D-Glutamate ⇌ L-Glutamate  (cytosol)
   Genes: GMKJHAEL_01281

27. Myo-inositol 1-phosphatase, EC 3.1.3.25
   H2O + 1D-myo-Inositol 1-phosphate → Myo-Inositol + Phosphate  (cytosol)
   Genes: GMKJHAEL_00004

28. Undecaprenyl-diphosphatase
   H2O + Undecaprenyl diphosphate → H+ + Phosphate + Undecaprenyl phosphate  (cytosol)

29. Undecaprenyl phosphate transport (external to cytoplasm)
   Undecaprenyl phosphate [extracellular space] → Undecaprenyl phosphate [cytosol]